sphingosine and sphingosine-1-phosphate metabolism in Isoalcanivorax pacificus
Subsystem of Alcanivorax-pacificus (paromita98/RECONSTRUCTION-OF-GENOME-SCALE-METABOLIC-MODEL), a genome-scale metabolic model of Isoalcanivorax pacificus. It holds 63 reactions and 16 genes.

1. 2,5-dioxopentanoate:NADP+ 5-oxidoreductase (rxn00196_c0), EC 1.2.1.3, 1.1.1.70
   H2O + NADP + 2,5-Dioxopentanoate <=> 2 H+ + 2-Oxoglutarate + NADPH  (cytosol)
   Genes: NZ_CP004387_1_122227_120842 or NZ_CP004387_1_1313440_1312046 or NZ_CP004387_1_1556292_1557737 or NZ_CP004387_1_1605592_1607118 or NZ_CP004387_1_2084304_2082997 or NZ_CP004387_1_2840648_2839215 or NZ_CP004387_1_773321_771885

2. Acetaldehyde:NAD+ oxidoreductase (rxn00506_c0), EC 1.2.1.5
   H2O + NAD + Acetaldehyde => 2 H+ + NADH + Acetate  (cytosol)
   Genes: NZ_CP004387_1_122227_120842 or NZ_CP004387_1_1313440_1312046 or NZ_CP004387_1_1556280_1557737 or NZ_CP004387_1_1605592_1607118 or NZ_CP004387_1_2084304_2082997 or NZ_CP004387_1_773321_771885

3. 3-aminopropanal:NAD+ oxidoreductase (rxn00653_c0), EC 1.2.1.5
   2 H+ + NADH + beta-Alanine <=> H2O + NAD + 3-Aminopropanal  (cytosol)
   Genes: NZ_CP004387_1_122227_120842 or NZ_CP004387_1_1313440_1312046 or NZ_CP004387_1_1556280_1557737 or NZ_CP004387_1_1605592_1607118 or NZ_CP004387_1_2084304_2082997 or NZ_CP004387_1_773321_771885

4. Butanoate:CoA ligase (AMP-forming) (rxn00873_c0), EC 6.2.1.3
   ATP + CoA + Butyrate => PPi + H+ + AMP + Butyryl-CoA  (cytosol)

5. hexadecanoyl-CoA:NADP+ trans-2-oxidoreductase (rxn00945_c0), EC 1.3.1.38
   H+ + NADPH + (2E)-Hexadecenoyl-CoA => NADP + Palmitoyl-CoA  (cytosol)
   Genes: NZ_CP004387_1_1494239_1495354 or NZ_CP004387_1_2285485_2286348

6. Palmitate:CoA ligase (AMP-forming) (rxn00947_c0), EC 6.2.1.3
   ATP + CoA + Palmitate => PPi + H+ + AMP + Palmitoyl-CoA  (cytosol)

7. D-Glyceraldehyde:NAD+ oxidoreductase (rxn01286_c0), EC 1.2.1.3, 1.1.1.70
   H2O + NAD + D-Glyceraldehyde => 2 H+ + NADH + Glycerate  (cytosol)
   Genes: NZ_CP004387_1_122227_120842 or NZ_CP004387_1_1313440_1312046 or NZ_CP004387_1_1556292_1557737 or NZ_CP004387_1_1605592_1607118 or NZ_CP004387_1_2084304_2082997 or NZ_CP004387_1_773321_771885

8. 4-Aminobutyraldehyde:NAD+ oxidoreductase (rxn01459_c0), EC 1.2.1.3, 1.1.1.70
   H2O + NADP + 4-Aminobutanal => 2 H+ + NADPH + GABA  (cytosol)
   Genes: NZ_CP004387_1_122227_120842 or NZ_CP004387_1_1313440_1312046 or NZ_CP004387_1_1556292_1557737 or NZ_CP004387_1_1605592_1607118 or NZ_CP004387_1_2084304_2082997 or NZ_CP004387_1_773321_771885

9. hexadecanal:NADP+ delta2-oxidoreductase (rxn01782_c0), EC 1.3.1.27
   H+ + NADPH + 2-trans-Hexadecenal => NADP + Hexadecanal  (cytosol)
   Genes: NZ_CP004387_1_2824305_2822905 or NZ_CP004387_1_3077100_3078308 or NZ_CP004387_1_3725672_3723903 or NZ_CP004387_1_909819_911207 or NZ_CP004387_1_979778_978816

10. 4-aminobutanal:NAD+ 1-oxidoreductase (rxn01851_c0), EC 1.2.1.3, 1.1.1.70
   H2O + NAD + 4-Aminobutanal => 2 H+ + NADH + GABA  (cytosol)
   Genes: NZ_CP004387_1_122227_120842 or NZ_CP004387_1_1313440_1312046 or NZ_CP004387_1_1556292_1557737 or NZ_CP004387_1_1605592_1607118 or NZ_CP004387_1_2084304_2082997 or NZ_CP004387_1_773321_771885

11. Indole-3-acetaldehyde:NAD+ oxidoreductase (rxn01937_c0), EC 1.2.1.3, 1.1.1.70
   H2O + NAD + Indoleacetaldehyde <=> 2 H+ + NADH + Indoleacetate  (cytosol)
   Genes: NZ_CP004387_1_122227_120842 or NZ_CP004387_1_1313440_1312046 or NZ_CP004387_1_1556292_1557737 or NZ_CP004387_1_1605592_1607118 or NZ_CP004387_1_2084304_2082997 or NZ_CP004387_1_773321_771885

12. 2-Propyn-1-al:NAD+ oxidoreductase (rxn02106_c0), EC 1.2.1.3, 1.1.1.70
   H2O + NAD + 2-Propyn-1-al <=> 2 H+ + NADH + Propynoate  (cytosol)
   Genes: NZ_CP004387_1_122227_120842 or NZ_CP004387_1_1313440_1312046 or NZ_CP004387_1_1556292_1557737 or NZ_CP004387_1_1605592_1607118 or NZ_CP004387_1_2084304_2082997 or NZ_CP004387_1_773321_771885

13. D-Glucuronolactone:NAD+ oxidoreductase (rxn02122_c0), EC 1.2.1.3, 1.1.1.70
   2 H2O + NAD + Glucurone => 3 H+ + NADH + D-Glucarate  (cytosol)
   Genes: NZ_CP004387_1_122227_120842 or NZ_CP004387_1_1313440_1312046 or NZ_CP004387_1_1556292_1557737 or NZ_CP004387_1_1605592_1607118 or NZ_CP004387_1_2084304_2082997 or NZ_CP004387_1_773321_771885

14. 4-Trimethylammoniobutanal:NAD+ 1-oxidoreductase (rxn02350_c0), EC 1.2.1.47
   H2O + NAD + 4-Trimethylammoniobutanal <=> 2 H+ + NADH + gamma-butyrobetaine  (cytosol)
   Genes: NZ_CP004387_1_122227_120842 or NZ_CP004387_1_1313383_1312028 or NZ_CP004387_1_1556292_1557737 or NZ_CP004387_1_1605592_1607118 or NZ_CP004387_1_2084304_2082997 or NZ_CP004387_1_2840648_2839215 or NZ_CP004387_1_773321_771885

15. 3,4-Dihydroxyphenylacetaldehyde:NAD+ oxidoreductase (rxn02364_c0), EC 1.2.1.5
   H2O + NAD + Protocatechuatealdehyde <=> 2 H+ + NADH + Homoprotocatechuate  (cytosol)
   Genes: NZ_CP004387_1_122227_120842 or NZ_CP004387_1_1313440_1312046 or NZ_CP004387_1_1556280_1557737 or NZ_CP004387_1_1605592_1607118 or NZ_CP004387_1_2084304_2082997 or NZ_CP004387_1_773321_771885

16. trans-Oct-2-enoyl-CoA reductase (rxn02678_c0), EC 1.3.1.38
   H+ + NADPH + (2E)-Octenoyl-CoA => NADP + Octanoyl-CoA  (cytosol)
   Genes: NZ_CP004387_1_1494239_1495354 or NZ_CP004387_1_2285485_2286348

17. trans-Dodec-2-enoyl-CoA reductase (rxn02719_c0), EC 1.3.1.38
   H+ + NADPH + (2E)-Dodecenoyl-CoA => NADP + Lauroyl-CoA  (cytosol)
   Genes: NZ_CP004387_1_1494239_1495354 or NZ_CP004387_1_2285485_2286348

18. (S)-Methylmalonate semialdehyde:NAD+ oxidoreductase (rxn02729_c0), EC 1.2.1.3, 1.1.1.70
   H2O + NAD + 3-Oxo-2-methylpropanoate <=> 2 H+ + NADH + Methylmalonate  (cytosol)
   Genes: NZ_CP004387_1_122227_120842 or NZ_CP004387_1_1313440_1312046 or NZ_CP004387_1_1556292_1557737 or NZ_CP004387_1_1605592_1607118 or NZ_CP004387_1_2084304_2082997 or NZ_CP004387_1_773321_771885

19. trans-Tetradec-2-enoyl-CoA reductase (rxn02802_c0), EC 1.3.1.38
   H+ + NADPH + (2E)-Tetradecenoyl-CoA => NADP + Myristoyl-CoA  (cytosol)
   Genes: NZ_CP004387_1_1494239_1495354 or NZ_CP004387_1_2285485_2286348

20. Imidazole acetaldehyde:NAD+ oxidoreductase (rxn02853_c0), EC 1.2.1.3, 1.1.1.70
   H2O + NAD + Imidazole acetaldehyde <=> 2 H+ + NADH + 4-Imidazoleacetate  (cytosol)
   Genes: NZ_CP004387_1_122227_120842 or NZ_CP004387_1_1313440_1312046 or NZ_CP004387_1_1556292_1557737 or NZ_CP004387_1_1605592_1607118 or NZ_CP004387_1_2084304_2082997 or NZ_CP004387_1_773321_771885

21. 3alpha,7alpha-Dihydroxy-5beta-cholestan-26-al:NAD+ oxidoreductase (rxn03106_c0), EC 1.2.1.3, 1.1.1.70
   H2O + NAD + 3alpha,7alpha-Dihydroxy-5beta-cholestan-26-al <=> 2 H+ + NADH + 3alpha,7alpha-Dihydroxy-5beta-cholestanate  (cytosol)
   Genes: NZ_CP004387_1_122227_120842 or NZ_CP004387_1_1313440_1312046 or NZ_CP004387_1_1556292_1557737 or NZ_CP004387_1_1605592_1607118 or NZ_CP004387_1_2084304_2082997 or NZ_CP004387_1_773321_771885

22. trans-Dec-2-enoyl-CoA reductase (rxn03252_c0), EC 1.3.1.38
   H+ + NADPH + (2E)-Decenoyl-CoA => NADP + Decanoyl-CoA  (cytosol)
   Genes: NZ_CP004387_1_1494239_1495354 or NZ_CP004387_1_2285485_2286348

23. 3,4-Dihydroxymandelaldehyde:NAD+ oxidoreductase (rxn03335_c0), EC 1.2.1.5
   H2O + NAD + 3,4-Dihydroxymandelaldehyde <=> 2 H+ + NADH + Dihydroxymandelic acid  (cytosol)
   Genes: NZ_CP004387_1_122227_120842 or NZ_CP004387_1_1313440_1312046 or NZ_CP004387_1_1556280_1557737 or NZ_CP004387_1_1605592_1607118 or NZ_CP004387_1_2084304_2082997 or NZ_CP004387_1_773321_771885

24. 3-Methoxy-4-hydroxyphenylglycolaldehyde:NAD+ oxidoreductase (rxn03343_c0), EC 1.2.1.5
   H2O + NAD + 3-Methoxy-4-hydroxyphenylglycolaldehyde <=> 2 H+ + NADH + Vanillylmandelic acid  (cytosol)
   Genes: NZ_CP004387_1_122227_120842 or NZ_CP004387_1_1313440_1312046 or NZ_CP004387_1_1556280_1557737 or NZ_CP004387_1_1605592_1607118 or NZ_CP004387_1_2084304_2082997 or NZ_CP004387_1_773321_771885

25. 5-Hydroxyindoleacetaldehyde:NAD+ oxidoreductase (rxn03354_c0), EC 1.2.1.3, 1.1.1.70
   H2O + NAD + 5-Hydroxyindoleacetaldehyde <=> 2 H+ + NADH + 5-Hydroxyindoleacetate  (cytosol)
   Genes: NZ_CP004387_1_122227_120842 or NZ_CP004387_1_1313440_1312046 or NZ_CP004387_1_1556292_1557737 or NZ_CP004387_1_1605592_1607118 or NZ_CP004387_1_2084304_2082997 or NZ_CP004387_1_773321_771885

26. N4-Acetylaminobutanal:NAD+ oxidoreductase (rxn03423_c0), EC 1.2.1.3, 1.1.1.70
   H2O + NAD + N4-Acetylaminobutanal <=> 2 H+ + NADH + 4-Acetamidobutanoate  (cytosol)
   Genes: NZ_CP004387_1_122227_120842 or NZ_CP004387_1_1313440_1312046 or NZ_CP004387_1_1556292_1557737 or NZ_CP004387_1_1605592_1607118 or NZ_CP004387_1_2084304_2082997 or NZ_CP004387_1_773321_771885

27. Chloroacetaldehyde:NAD+ oxidoreductase (rxn03598_c0), EC 1.2.1.3, 1.1.1.70
   H2O + NAD + 2-Chloroethanal <=> 2 H+ + NADH + Chloroacetic acid  (cytosol)
   Genes: NZ_CP004387_1_122227_120842 or NZ_CP004387_1_1313440_1312046 or NZ_CP004387_1_1556292_1557737 or NZ_CP004387_1_1605592_1607118 or NZ_CP004387_1_2084304_2082997 or NZ_CP004387_1_773321_771885

28. Aldehyde:NAD+ oxidoreductase (rxn04234_c0), EC 1.2.1.3, 1.1.1.70
   H2O + NAD + Perillaldehyde <=> 2 H+ + NADH + Perillic acid  (cytosol)
   Genes: NZ_CP004387_1_122227_120842 or NZ_CP004387_1_1313440_1312046 or NZ_CP004387_1_1556292_1557737 or NZ_CP004387_1_1605592_1607118 or NZ_CP004387_1_2084304_2082997 or NZ_CP004387_1_773321_771885

29. trans-Hex-2-enoyl-CoA reductase (rxn04793_c0), EC 1.3.1.38
   H+ + NADPH + (2E)-Hexenoyl-CoA => NADP + Hexanoyl-CoA  (cytosol)
   Genes: NZ_CP004387_1_1494239_1495354 or NZ_CP004387_1_2285485_2286348

30. FACOAL140(ISO) (rxn05247_c0), EC 6.2.1.3
   ATP + CoA + fa1 => PPi + AMP + fa1coa  (cytosol)

31. FACOAL150(anteiso) (rxn05248_c0), EC 6.2.1.3
   ATP + CoA + fa4 => PPi + AMP + fa4coa  (cytosol)

32. FACOAL150(ISO) (rxn05249_c0), EC 6.2.1.3
   ATP + CoA + fa3 => PPi + AMP + fa3coa  (cytosol)

33. FACOAL160(ISO) (rxn05250_c0), EC 6.2.1.3
   ATP + CoA + fa6 => PPi + AMP + fa6coa  (cytosol)

34. FACOAL170(anteiso) (rxn05251_c0), EC 6.2.1.3
   ATP + CoA + fa12 => PPi + AMP + fa12coa  (cytosol)

35. FACOAL170(ISO) (rxn05252_c0), EC 6.2.1.3
   ATP + CoA + fa11 => PPi + AMP + fa11coa  (cytosol)

36. acyl-coenzyme A ligase (rxn05736_c0), EC 6.2.1.3
   ATP + CoA + Myristic acid => PPi + H+ + AMP + Myristoyl-CoA  (cytosol)

37. fatty-acid-CoA ligase (decanoate transport via vectoral Co-A coupling) (rxn08448_c0), EC 6.2.1.3
   ATP [cytosol] + CoA [cytosol] + H+ [extracellular space] + Decanoate [extracellular space] => PPi [cytosol] + 2 H+ [cytosol] + AMP [cytosol] + Decanoyl-CoA [cytosol]

38. fatty-acid-CoA ligase (dodecanoate transport via vectoral Co-A coupling) (rxn08449_c0), EC 6.2.1.3
   ATP [cytosol] + CoA [cytosol] + H+ [extracellular space] + ddca [extracellular space] => PPi [cytosol] + 2 H+ [cytosol] + AMP [cytosol] + Lauroyl-CoA [cytosol]

39. fatty-acid-CoA ligase (tetradecanoate transport via vectoral Co-A coupling) (rxn08450_c0), EC 6.2.1.3
   ATP [cytosol] + CoA [cytosol] + H+ [extracellular space] + Myristic acid [extracellular space] => PPi [cytosol] + 2 H+ [cytosol] + AMP [cytosol] + Myristoyl-CoA [cytosol]

40. fatty-acid-CoA ligase (tetradecenoate transport via vectoral Co-A coupling) (rxn08451_c0), EC 6.2.1.3
   ATP [cytosol] + CoA [cytosol] + H+ [extracellular space] + tetradecenoate [extracellular space] => PPi [cytosol] + H+ [cytosol] + AMP [cytosol] + Tetradecenoyl-CoA [cytosol]

41. fatty-acid-CoA ligase (hexadecanoate transport via vectoral Co-A coupling) (rxn08452_c0), EC 6.2.1.3
   ATP [cytosol] + CoA [cytosol] + H+ [extracellular space] + Palmitate [extracellular space] => PPi [cytosol] + 2 H+ [cytosol] + AMP [cytosol] + Palmitoyl-CoA [cytosol]

42. fatty-acid-CoA ligase (hexadecenoate transport via vectoral Co-A coupling) (rxn08453_c0), EC 6.2.1.3
   ATP [cytosol] + CoA [cytosol] + H+ [extracellular space] + hexadecenoate [extracellular space] => PPi [cytosol] + H+ [cytosol] + AMP [cytosol] + Hexadecenoyl-CoA [cytosol]

43. fatty-acid-CoA ligase (octadecanoate transport via vectoral Co-A coupling) (rxn08454_c0), EC 6.2.1.3
   ATP [cytosol] + CoA [cytosol] + H+ [extracellular space] + ocdca [extracellular space] => PPi [cytosol] + 2 H+ [cytosol] + AMP [cytosol] + strcoa [cytosol]

44. fatty-acid-CoA ligase (octadecenoate transport via vectoral Co-A coupling) (rxn08455_c0), EC 6.2.1.3
   ATP [cytosol] + CoA [cytosol] + H+ [extracellular space] + octadecenoate [extracellular space] => PPi [cytosol] + H+ [cytosol] + AMP [cytosol] + Octadecenoyl-CoA [cytosol]

45. fatty-acid-CoA ligase (hexanoate transport via vectoral Co-A coupling) (rxn08456_c0), EC 6.2.1.3
   ATP [cytosol] + CoA [cytosol] + H+ [extracellular space] + Hexanoate [extracellular space] => PPi [cytosol] + 2 H+ [cytosol] + AMP [cytosol] + Hexanoyl-CoA [cytosol]

46. fatty-acid-CoA ligase (octanoate transport via vectoral Co-A coupling) (rxn08457_c0), EC 6.2.1.3
   ATP [cytosol] + CoA [cytosol] + H+ [extracellular space] + octanoate [extracellular space] => PPi [cytosol] + 2 H+ [cytosol] + AMP [cytosol] + Octanoyl-CoA [cytosol]

47. fatty-acid--CoA ligase (octadecynoate) (rxn09447_c0), EC 6.2.1.3
   ATP + CoA + octadecynoate => PPi + AMP + Octadecynoyl-CoA  (cytosol)

48. acyl-coenzyme A ligase (rxn09449_c0), EC 6.2.1.3
   ATP + CoA + ocdca => PPi + H+ + AMP + strcoa  (cytosol)

49. acyl-coenzyme A ligase (rxn09452_c0), EC 6.2.1.3
   ATP + CoA + ddca => PPi + H+ + AMP + Lauroyl-CoA  (cytosol)

50. fatty-acid--CoA ligase (decanoate), peroxisomal (rxn09453_c0), EC 6.2.1.3
   ATP + CoA + Decanoate => PPi + H+ + AMP + Decanoyl-CoA  (cytosol)

51. 1-octanal dehydrogenase (NAD+) (rxn09975_c0), EC 1.2.1.3, 1.1.1.70
   H2O + NAD + octanal <=> 2 H+ + NADH + octanoate  (cytosol)
   Genes: NZ_CP004387_1_122227_120842 or NZ_CP004387_1_1313440_1312046 or NZ_CP004387_1_1556292_1557737 or NZ_CP004387_1_1605592_1607118 or NZ_CP004387_1_2084304_2082997 or NZ_CP004387_1_773321_771885

52. octanoyl-CoA ligase (rxn09444_c0), EC 6.2.1.3
   ATP + CoA + octanoate => PPi + H+ + AMP + Octanoyl-CoA  (cytosol)

53. fatty aldehyde dehydrogenase (rxn19124_c0), EC 1.2.1.3, 1.1.1.70
   H2O + NAD + 1-Octanal <=> 2 H+ + NADH + octanoate  (cytosol)
   Genes: NZ_CP004387_1_122227_120842 or NZ_CP004387_1_1313440_1312046 or NZ_CP004387_1_1556292_1557737 or NZ_CP004387_1_1605592_1607118 or NZ_CP004387_1_2084304_2082997 or NZ_CP004387_1_773321_771885

54. fatty-acid--CoA ligase (Iso-C16:1) (rxn10019_c0), EC 6.2.1.3
   ATP + CoA + Fatty acid (Iso-C16:1) <=> PPi + H+ + AMP + Iso-C16:1 CoA  (cytosol)

55. fatty-acid--CoA ligase (anteiso-C17:1) (rxn10020_c0), EC 6.2.1.3
   ATP + CoA + Fatty acid (Anteiso-C17:1) <=> PPi + H+ + AMP + Anteiso-C17:1 CoA  (cytosol)

56. fatty-acid--CoA ligase (Iso-C17:1) (rxn10021_c0), EC 6.2.1.3
   ATP + CoA + Fatty acid (Iso-C17:1) <=> PPi + H+ + AMP + Iso-C17:1 CoA  (cytosol)

57. fatty-acid--CoA ligase (Iso-C14:0) (rxn10404_c0), EC 6.2.1.3
   ATP + CoA + fa1 => PPi + AMP + Iso-C14:0 CoA  (cytosol)

58. fatty-acid--CoA ligase (anteiso-C15:0) (rxn10405_c0), EC 6.2.1.3
   ATP + CoA + fa4 => PPi + AMP + Anteiso-C15:0 CoA  (cytosol)

59. fatty-acid--CoA ligase (Iso-C15:0) (rxn10406_c0), EC 6.2.1.3
   ATP + CoA + fa3 => PPi + AMP + Iso-C15:0 CoA  (cytosol)

60. fatty-acid--CoA ligase (Iso-C16:0) (rxn10407_c0), EC 6.2.1.3
   ATP + CoA + fa6 => PPi + AMP + Iso-C16:0 CoA  (cytosol)

61. fatty-acid--CoA ligase (Iso-C17:0) (rxn10409_c0), EC 6.2.1.3
   ATP + CoA + fa11 => PPi + AMP + Iso-C17:0 CoA  (cytosol)

62. acyl coa transferase (c18:1(c9)) (rxn12282_c0), EC 6.2.1.3
   ATP + CoA + Oleate => PPi + H+ + AMP + cis-octadec-9-enoyl-coa  (cytosol)

63. 3-Butyn-1-al:NAD+ oxidoreductase (rxn33160_c0), EC 1.2.1.3, 1.1.1.70
   H2O + NAD + 3-Butyn-1-al <=> 2 H+ + NADH + 3-Butynoate  (cytosol)
   Genes: NZ_CP004387_1_122227_120842 or NZ_CP004387_1_1313440_1312046 or NZ_CP004387_1_1556292_1557737 or NZ_CP004387_1_1605592_1607118 or NZ_CP004387_1_2084304_2082997 or NZ_CP004387_1_773321_771885

Genes: NZ_CP004387_1_122227_120842, NZ_CP004387_1_1313440_1312046, NZ_CP004387_1_1556292_1557737, NZ_CP004387_1_1605592_1607118, NZ_CP004387_1_2084304_2082997, NZ_CP004387_1_2840648_2839215, NZ_CP004387_1_773321_771885, NZ_CP004387_1_1556280_1557737, NZ_CP004387_1_1494239_1495354, NZ_CP004387_1_2285485_2286348, NZ_CP004387_1_2824305_2822905, NZ_CP004387_1_3077100_3078308, NZ_CP004387_1_3725672_3723903, NZ_CP004387_1_909819_911207, NZ_CP004387_1_979778_978816, NZ_CP004387_1_1313383_1312028